Lreu_LR19 (Lactobacillus_reuteri_MM41A_GEM): Alternate Carbon Metabolism
Organism: Limosilactobacillus reuteri
52 reactions and 98 genes.
The model file names no subsystems; reactions are grouped by the subsystem or pathway that their identifiers have in BiGG, VMH, KEGG or MetaCyc, so a group may be only a fragment of its pathway.

1. Adenosine hydrolase (ADNUC), EC 3.2.2.1, 3.2.2.7, 3.2.2.8
   Adenosine + H2O → Adenine + D-Ribose  (cytosol)
   Genes: DKZ27_06960 or lp_2825_missing or DKZ27_08130

2. Ribokinase (RBK), EC 2.7.1.15
   ATP + D-Ribose → ADP + H+ + Alpha-D-Ribose 5-phosphate  (cytosol)
   Genes: (DKZ27_09420 or (lp_3660_missing or lp_0500_missing or DKZ27_02790)) or (DKZ27_08740 or DKZ27_09420)

3. Phosphopentomutase (PPM), EC 5.4.2.-, 5.4.2.2, 5.4.2.7
   Alpha-D-Ribose 1-phosphate ⇌ Alpha-D-Ribose 5-phosphate  (cytosol)
   Genes: DKZ27_05100 or DKZ27_02135

4. Ribose 5-phosphate phosphatase (R5PP)
   H2O + Alpha-D-Ribose 5-phosphate → Phosphate + D-Ribose  (cytosol)
   Genes: b2293_missing or b2690_missing or DKZ27_10110 or DKZ27_08325 or DKZ27_03740

5. Alcohol dehydrogenase (glycerol) (ALCD19), EC 1.1.1.21, 1.1.1.72
   D-Glyceraldehyde + H+ + Nicotinamide adenine dinucleotide - reduced ⇌ Glycerol + Nicotinamide adenine dinucleotide  (cytosol)
   Genes: ((DKZ27_09545 or (DKZ27_01320 or DKZ27_00955)) or (lp_2873_missing or DKZ27_09545)) or (DKZ27_03345 or DKZ27_09545)

6. Glycerol dehydrogenase (GLYCDx), EC 1.1.1.6
   Glycerol + Nicotinamide adenine dinucleotide → Dihydroxyacetone + H+ + Nicotinamide adenine dinucleotide - reduced  (cytosol)
   Genes: DKZ27_04530

7. Dihydroxyacetone phosphotransferase (DHAPT), EC 2.7.1.121
   Dihydroxyacetone + Phosphoenolpyruvate → Dihydroxyacetone phosphate + Pyruvate  (cytosol)
   Genes: ((DKZ27_09205 and LLMG_RS01350_missing and LLMG_RS01335_missing and LLMG_RS01355_missing and DKZ27_06060) or (b2415_missing and b1198_missing and b1200_missing and DKZ27_09210 and b1199_missing)) or (((lp_0166_missing and lp_0169_missing) and lp_0170_missing and DKZ27_09205 and DKZ27_06060) or ((lp_0168_missing and lp_0169_missing) and lp_0170_missing and DKZ27_09205 and DKZ27_06060))

8. Alkaline phosphatase (ALKP), EC 3.1.3.-, 3.1.3.1, 3.1.3.2
   Dihydroxyacetone phosphate + H2O → Dihydroxyacetone + Phosphate  (cytosol)
   Genes: DKZ27_06140 or DKZ27_04525

9. Glycerol-3-phosphate dehydrogenase (NADP) (G3PD2), EC 1.1.1.94
   Glycerol 3-phosphate + Nicotinamide adenine dinucleotide phosphate ⇌ Dihydroxyacetone phosphate + H+ + Nicotinamide adenine dinucleotide phosphate - reduced  (cytosol)
   Genes: DKZ27_03360

10. Tagatose-bisphosphate aldolase (TGBPA), EC 4.1.2.40
   D-Tagatose 1,6-biphosphate ⇌ Dihydroxyacetone phosphate + Glyceraldehyde 3-phosphate  (cytosol)
   Genes: (b3132_missing and DKZ27_03675) or (b2095_missing and b2096_missing)

11. Glycerol kinase (GLYK), EC 2.7.1.30
   ATP + Glycerol → ADP + Glycerol 3-phosphate + H+  (cytosol)
   Genes: (LLMG_RS05335_missing or DKZ27_07050) or (lp_0834_missing or DKZ27_07050)

12. Glycerol-3-phosphatase (G3PT), EC 3.1.3.21
   Glycerol 3-phosphate + H2O → Glycerol + Phosphate  (cytosol)
   Genes: DKZ27_10110 or DKZ27_08325

13. L-arabinose isomerase (ARAI), EC 5.3.1.4, 5.3.1.5
   L-Arabinose ⇌ L-Ribulose  (cytosol)
   Genes: DKZ27_09085

14. L-ribulokinase (L-ribulose) (RBK_L1), EC 2.7.1.16
   ATP + L-Ribulose → ADP + H+ + L-Ribulose 5-phosphate  (cytosol)
   Genes: DKZ27_09095

15. L-ribulose-phosphate 4-epimerase (RBP4E), EC 5.1.3.4
   L-Ribulose 5-phosphate ⇌ D-Xylulose 5-phosphate  (cytosol)
   Genes: b4198_missing or DKZ27_09090 or b3583_missing

16. 6-phospho-beta-glucosidase (BGLA1)
   6-Phospho-beta-D-glucosyl-(1,4)-D-glucose + H2O → D-Glucose 6-phosphate + D-Glucose  (cytosol)
   Genes: DKZ27_09740

17. Phosphoglucomutase (PGMT), EC 5.4.2.2, 5.4.2.5, 5.4.2.8
   D-Glucose 1-phosphate ⇌ D-Glucose 6-phosphate  (cytosol)
   Genes: (DKZ27_09445 or (b0688_missing or b2690_missing or DKZ27_05615)) or DKZ27_03405

18. D-glucose O-acetyltransferase (GLCATr), EC 2.3.1.79
   Acetyl-CoA + D-Glucose ⇌ 6-Acetyl-D-glucose + Coenzyme A  (cytosol)
   Genes: DKZ27_09080

19. maltose phosphorylase (TREP)
   Phosphate + Trehalose ⇌ Beta D Glucose 1 phosphate + D-Glucose  (cytosol)
   Genes: DKZ27_05620

20. Cytidine hydrolase (CYTDH), EC 3.2.2.3, 3.2.2.8
   Cytidine + H2O → Cytosine + D-Ribose  (cytosol)
   Genes: DKZ27_00685 or b2162_missing or DKZ27_08130

21. 2,5-diketo-D-gluconate reductase (DKGLCNR1)
   2,5-diketo-D-gluconate + H+ + Nicotinamide adenine dinucleotide phosphate - reduced → 2-Dehydro-L-gulonate + Nicotinamide adenine dinucleotide phosphate  (cytosol)
   Genes: (DKZ27_07655 or b0207_missing) or (DKZ27_07655 or DKZ27_06200 or DKZ27_08640 or DKZ27_09595)

22. 2,5-diketo-D-gluconate reductase (NADH) (DKGLCNR2x)
   2,5-diketo-D-gluconate + H+ + Nicotinamide adenine dinucleotide - reduced → 5-Dehydro-D-gluconate + Nicotinamide adenine dinucleotide  (cytosol)
   Genes: DKZ27_07655 or DKZ27_06200 or DKZ27_08640 or DKZ27_09595

23. 2,5-diketo-D-gluconate reductase (NADPH) (DKGLCNR2y), EC 1.1.1.-, 1.1.1.215
   2,5-diketo-D-gluconate + H+ + Nicotinamide adenine dinucleotide phosphate - reduced → 5-Dehydro-D-gluconate + Nicotinamide adenine dinucleotide phosphate  (cytosol)
   Genes: DKZ27_07655 or DKZ27_06200 or DKZ27_08640 or DKZ27_09595

24. Deoxyribokinase (DRBK), EC 2.7.1.15
   ATP + Deoxyribose → 2-Deoxy-D-ribose 5-phosphate + ADP + H+  (cytosol)
   Genes: (DKZ27_09420 or (lp_0500_missing or DKZ27_02790 or lp_3660_missing)) or (DKZ27_08740 or DKZ27_09420)

25. Deoxyribose-phosphate aldolase (DRPA), EC 4.1.2.4
   2-Deoxy-D-ribose 5-phosphate → Acetaldehyde + Glyceraldehyde 3-phosphate  (cytosol)
   Genes: DKZ27_05095

26. aldehyde dehydrogenase (acetaldehyde, NAD) (ALDD2x), EC 1.2.1.3, 1.2.1.5
   Acetaldehyde + H2O + Nicotinamide adenine dinucleotide → Acetate + 2 H+ + Nicotinamide adenine dinucleotide - reduced  (cytosol)
   Genes: DKZ27_00955

27. Phosphopentomutase 2 (deoxyribose) (PPM2), EC 5.4.2.7
   2-Deoxy-D-ribose 1-phosphate ⇌ 2-Deoxy-D-ribose 5-phosphate  (cytosol)
   Genes: DKZ27_05100 or DKZ27_02135

28. Erythrose-4-phosphate phosphatase (E4PP)
   D-Erythrose 4-phosphate + H2O → D-erythrose + Phosphate  (cytosol)
   Genes: b3826_missing or b2293_missing or DKZ27_10110 or b2690_missing or b1727_missing

29. D-fructose 1-phosphate phosphatase (F1PP)
   D-Fructose 1-phosphate + H2O → D-Fructose + Phosphate  (cytosol)
   Genes: DKZ27_10110 or b2690_missing or b2293_missing or DKZ27_03740

30. Hexokinase (D-fructose:ATP) (HEX7), EC 2.7.1.1, 2.7.1.4
   ATP + D-Fructose → ADP + D-Fructose 6-phosphate + H+  (cytosol)
   Genes: DKZ27_00545

31. D-fructose 6-phosphate phosphatase (F6PP)
   D-Fructose 6-phosphate + H2O → D-Fructose + Phosphate  (cytosol)
   Genes: b2293_missing or DKZ27_03740 or DKZ27_10110 or b2690_missing or b3826_missing

32. mannitol-1-phosphate 5-dehydrogenase (M1PD), EC 1.1.1.17
   D-Mannitol 1-phosphate + Nicotinamide adenine dinucleotide ⇌ D-Fructose 6-phosphate + H+ + Nicotinamide adenine dinucleotide - reduced  (cytosol)
   Genes: DKZ27_05735

33. Mannose-6-phosphate isomerase (MAN6PI), EC 5.3.1.8
   D-Mannose 6-phosphate ⇌ D-Fructose 6-phosphate  (cytosol)
   Genes: DKZ27_09645

34. Glucosamine-6-phosphate deaminase (G6PDA), EC 3.5.99.6
   D-Glucosamine 6-phosphate + H2O → D-Fructose 6-phosphate + Ammonium  (cytosol)
   Genes: DKZ27_09140

35. a galactosidase melibiose (GALS3), EC 3.2.1.22
   H2O [cytosol] + Melibiose [default] → D-Galactose [cytosol] + D-Glucose [cytosol]
   Genes: DKZ27_00535

36. Galactokinase (GALKr), EC 2.7.1.6
   ATP + D-Galactose ⇌ ADP + Alpha-D-Galactose 1-phosphate + H+  (cytosol)
   Genes: DKZ27_06155

37. Gamma-glutamyl-gamma-aminobutyric acid hydrolase (GGGABAH), EC 3.5.1.94
   Gamma-glutamyl-gamma aminobutyric acid + H2O → 4-Aminobutanoate + L-Glutamate  (cytosol)
   Genes: DKZ27_11115

38. Gluconokinase (GNK), EC 2.7.1.12
   ATP + D Gluconate → 6-Phospho-D-gluconate + ADP + H+  (cytosol)
   Genes: DKZ27_00375

39. B-galactosidase (LACZ), EC 3.2.1.108, 3.2.1.23
   H2O + Lactose → D-Galactose + D-Glucose  (cytosol)
   Genes: (DKZ27_00780 and DKZ27_00785) or (DKZ27_00785 or DKZ27_10185)

40. Maltose O-acetyltransferase (MALTATr), EC 2.3.1.79
   Acetyl-CoA + Maltose → Acetyl-maltose + Coenzyme A  (cytosol)
   Genes: ((DKZ27_08475 or LLMG_RS08595_missing) or DKZ27_09080) or (lp_2550_missing or lp_2878_missing or DKZ27_09080)

41. Oxalyl-CoA decarboxylase (OXCDC), EC 4.1.1.8
   H+ + Oxalyl-CoA → CO2 + Formyl-CoA(4-)  (cytosol)
   Genes: DKZ27_08690

42. phosphoglycolate phosphatase (PGLYCP), EC 3.1.3.18
   2-Phosphoglycolate + H2O → Glycolate + Phosphate  (cytosol)
   Genes: DKZ27_05460

43. phosphomannomutase (PMANM), EC 5.4.2.8
   D-Mannose 1-phosphate [default] ⇌ D-Mannose 6-phosphate [cytosol]
   Genes: DKZ27_03405

44. Mannose 6-phosphate phosphatase (MN6PP)
   H2O + D-Mannose 6-phosphate → D-Mannose + Phosphate  (cytosol)
   Genes: DKZ27_03740 or DKZ27_10110 or b1727_missing or b3826_missing

45. propanediol dehydratase (PPDD), EC 4.2.1.28
   (R)-Propane-1,2-diol → H2O + Propanal  (cytosol)
   Genes: DKZ27_01865 and DKZ27_01870 and DKZ27_01875

46. Phosphate acetyltransferase (PTA2), EC 2.3.1.222, 2.3.1.8
   Phosphate + Propanoyl-CoA → Coenzyme A + Propanoyl phosphate  (cytosol)
   Genes: DKZ27_08965 or DKZ27_01840

47. alpha-glucoside glucohydrolase (SUCR), EC 2.4.1.10, 2.4.1.4, 2.4.1.9
   H2O [cytosol] + Sucrose [default] → D-Fructose [cytosol] + D-Glucose [cytosol]
   Genes: DKZ27_08885

48. Trehalose-6-phosphate hydrolase (TRE6PH), EC 3.2.1.122, 3.2.1.93
   H2O + Alpha,alpha'-Trehalose 6-phosphate → D-Glucose 6-phosphate + D-Glucose  (cytosol)
   Genes: DKZ27_09170

49. UDPglucose 4-epimerase (UDPG4E), EC 5.1.3.2
   UDPglucose ⇌ UDPgalactose  (cytosol)
   Genes: DKZ27_01050 or lp_1200_missing or lp_2105_missing or lp_3481_missing

50. Ureidoglycolate dehydrogenase (URDGLYCD), EC 1.1.1.154, 1.1.1.350
   Nicotinamide adenine dinucleotide + (-)-Ureidoglycolate → H+ + Nicotinamide adenine dinucleotide - reduced + Oxalureate  (cytosol)
   Genes: DKZ27_01175

51. Uridine hydrolase (URIH), EC 3.2.2.3
   H2O + Uridine → D-Ribose + Uracil  (cytosol)
   Genes: DKZ27_00685 or b2162_missing or DKZ27_08130

52. Xylulokinase (XYLK), EC 2.7.1.17
   ATP + D-Xylulose → ADP + H+ + D-Xylulose 5-phosphate  (cytosol)
   Genes: (b0063_missing or DKZ27_00375) or DKZ27_08455